One subsystem of SRR9206224.asm1 (Gibbons-Lab/2021_microbiome_course_data), a genome-scale metabolic model of an organism or community that the file does not name: 8 reactions and 1 gene.
The model file names no subsystems; reactions are grouped by the subsystem or pathway that their identifiers have in BiGG, VMH, KEGG or MetaCyc, so a group may be only a fragment of its pathway.

1. NADH hydratase
   H2O + Nicotinamide adenine dinucleotide - reduced -> (R)-NADHX  (cytosol)
   Genes: k141_42_4 (can also be spontaneous)

2. NADHX epimerase
   Adenosine 5'-(3-{5-[(2S)-5-carbamoyl-2-hydroxy-3,4-dihydropyridin-1-yl]-5-deoxy-?-D-ribofuranosyl} dihydrogen diphosphate) <-> (R)-NADHX  (cytosol)

3. NADH hydratase
   H2O + Nicotinamide adenine dinucleotide - reduced -> Adenosine 5'-(3-{5-[(2S)-5-carbamoyl-2-hydroxy-3,4-dihydropyridin-1-yl]-5-deoxy-?-D-ribofuranosyl} dihydrogen diphosphate)  (cytosol)
   Genes: k141_42_4 (can also be spontaneous)

4. NADHX dehydratase
   ADP + Adenosine 5'-(3-{5-[(2S)-5-carbamoyl-2-hydroxy-3,4-dihydropyridin-1-yl]-5-deoxy-?-D-ribofuranosyl} dihydrogen diphosphate) -> AMP + H+ + Nicotinamide adenine dinucleotide - reduced + Phosphate  (cytosol)

5. NADPH hydratase
   H2O + Nicotinamide adenine dinucleotide phosphate - reduced -> (R)-NADPHX  (cytosol)
   Genes: k141_42_4 (can also be spontaneous)

6. NADPHX epimerase
   (R)-NADPHX <-> (S)-NADPHX  (cytosol)

7. NADPHX dehydratase
   ADP + (S)-NADPHX -> AMP + H+ + Nicotinamide adenine dinucleotide phosphate - reduced + Phosphate  (cytosol)

8. NADPH hydratase
   H2O + Nicotinamide adenine dinucleotide phosphate - reduced -> (S)-NADPHX  (cytosol)
   Genes: k141_42_4 (can also be spontaneous)

Subsystem: Metabolite Repair